One subsystem of bin_151 (msysbio/microbetag), a genome-scale metabolic model of an organism or community that the file does not name: 3 reactions and 2 genes.
The model file names no subsystems; reactions are grouped by the subsystem or pathway that their identifiers have in BiGG, VMH, KEGG or MetaCyc, so a group may be only a fragment of its pathway.

1. Glycerate kinase
   ATP + (R)-Glycerate -> 3-Phospho-D-glycerate + ADP + H+  (cytosol)

2. Glycerol kinase (reversible)
   ATP + Glycerol -> ADP + Glycerol 3-phosphate + H+  (cytosol)
   Genes: c_000000192291_6

3. NAD diphosphatase, peroxisomal
   H2O + NAD+ <-> AMP + NMN + 2 H+  (cytosol)
   Genes: c_000000340517_1

Subsystem: Lipid Metabolism